DNA replication - Rhizobium etli bv. mimosae IE4771
KEGG pathway rei03030
Organism: Rhizobium etli bv. mimosae IE4771 (Prokaryotes > Bacteria > Alphaproteobacteria > Rhizobium)
Derived from the reference map by orthology, which does not show that the pathway is active here.
Class: Genetic Information Processing > Replication and repair

## Genes
* dnaQ (IE4771_CH00005): DNA polymerase III subunit epsilon [K02342; EC 2.7.7.7]
* IE4771_CH03094: exonuclease RNase T/DNA polymerase III protein [K02342; EC 2.7.7.7]
* IE4771_PC00376: DNA polymerase III subunit epsilon DnaQ-like protein [K02342; EC 2.7.7.7]
* dnaE1 (IE4771_CH01681): DNA polymerase III subunit alpha [K02337; EC 2.7.7.7]
* dnaX (IE4771_CH00142): DNA polymerase III subunit gamma/tau [K02343; EC 2.7.7.7]
* IE4771_CH02259: DNA polymerase III delta' subunit protein [K02341; EC 2.7.7.7]
* IE4771_CH04454: DNA polymerase III delta subunit protein [K02340; EC 2.7.7.7]
* IE4771_CH01516: DNA polymerase III chi subunit HolC-like protein [K02339; EC 2.7.7.7]
* dnaN (IE4771_CH00341): DNA polymerase III subunit beta [K02338; EC 2.7.7.7]
* dnaB (IE4771_CH01495): replicative DNA helicase [K02314; EC 5.6.2.3]
* dnaG (IE4771_CH03218): DNA primase [K02316; EC 2.7.7.101]
* ssb (IE4771_CH02208): single-stranded DNA-binding protein Ssb [K03111]
* rnhA-2 (IE4771_CH02487): ribonuclease H 2 [K03469; EC 3.1.26.4]
* rnhA-1 (IE4771_CH01011): ribonuclease H 1 [K03469; EC 3.1.26.4]
* rnhB (IE4771_CH00908): ribonuclease HII [K03470; EC 3.1.26.4]
* polA (IE4771_CH00171): DNA polymerase I [K02335; EC 2.7.7.7]
* ligA (IE4771_CH03096): DNA ligase (NAD(+)) [K01972; EC 6.5.1.2]
